Oxidative Phosphorylation in Achromobacter xylosoxidans
Subsystem of Achromobacter xylosoxidans GCA_014490035.1 (cristalzucsd/Achromobacter_xylosoxidans), a genome-scale metabolic model of Achromobacter xylosoxidans. It holds 28 reactions and 66 genes.
The model file names no subsystems; reactions are grouped by the subsystem or pathway that their identifiers have in BiGG, VMH, KEGG or MetaCyc, so a group may be only a fragment of its pathway.

1. Glycerol-3-phosphate dehydrogenase (ubiquinone-8) (G3PD5)
   Glycerol 3-phosphate + Ubiquinone-8 → Dihydroxyacetone phosphate + Ubiquinol-8  (cytoplasm)
   Genes: G_QNP88728__46__1
   Rhea 28753, 28752; MetaNetX MNXR99880

2. Thioredoxin reductase (NADPH) (TRDR), EC 1.8.1.9, 1.6.4.5
   H+ + Oxidized thioredoxin + Nicotinamide adenine dinucleotide phosphate - reduced → Nicotinamide adenine dinucleotide phosphate + Reduced thioredoxin  (cytoplasm)
   Genes: G_QNP86273__46__1 or G_QNP84872__46__1 or G_QNP88783__46__1
   KEGG R02016; MetaNetX MNXR104766

3. NADH dehydrogenase (ubiquinone-8 ) (NADH5)
   H+ + Ubiquinone-8 + Nicotinamide adenine dinucleotide - reduced → Nicotinamide adenine dinucleotide + Ubiquinol-8  (cytoplasm)
   Genes: G_QNP86847__46__1 or (G_QNP84627__46__1 and G_QNP84626__46__1 and G_QNP84625__46__1 and G_QNP84624__46__1 and G_QNP84623__46__1 and G_QNP84622__46__1 and G_QNP84621__46__1 and G_QNP84620__46__1 and G_QNP84619__46__1 and G_QNP84618__46__1 and G_QNP84617__46__1 and G_QNP84616__46__1 and G_QNP84615__46__1)
   Rhea 29109, 29107; MetaNetX MNXR101872

4. NAD(P) transhydrogenase (periplasm) (THD2pp), EC 1.6.1.1
   2 H+ [periplasm] + Nicotinamide adenine dinucleotide phosphate [cytoplasm] + Nicotinamide adenine dinucleotide - reduced [cytoplasm] → 2 H+ [cytoplasm] + Nicotinamide adenine dinucleotide [cytoplasm] + Nicotinamide adenine dinucleotide phosphate - reduced [cytoplasm]
   Genes: G_QNP84191__46__1 and G_QNP84189__46__1
   MetaNetX MNXR104805

5. ATP synthase (four protons for one ATP) (periplasm) (ATPS4rpp), EC 3.6.3.14
   4 H+ [periplasm] + ADP [cytoplasm] + Phosphate [cytoplasm] ⇌ 3 H+ [cytoplasm] + ATP [cytoplasm] + H2O [cytoplasm]
   Genes: G_QNP86289__46__1 and G_QNP86289__46__1 and G_QNP86289__46__1 and G_QNP86292__46__1 and G_QNP86293__46__1 and G_QNP86293__46__1 and (G_QNP86295__46__1 or G_QNP86295__46__1) and G_QNP86296__46__1
   MetaNetX MNXR96136

6. Cytochrome oxidase bd (ubiquinol-8: 2 protons) (periplasm) (CYTBDpp)
   2 H+ [cytoplasm] + 0.5 O2 [cytoplasm] + Ubiquinol-8 [cytoplasm] → 2 H+ [periplasm] + H2O [cytoplasm] + Ubiquinone-8 [cytoplasm]
   Genes: (G_QNP84988__46__1 or G_QNP86740__46__1 or G_QNP85615__46__1) and (G_QNP84987__46__1 or G_QNP86739__46__1 or G_QNP85614__46__1) and G_QNP85613__46__1
   MetaNetX MNXR97031

7. L-Lactate dehydrogenase (ubiquinone) (L_LACD2), EC 1.1.2.3
   Ubiquinone-8 + L-Lactate → Ubiquinol-8 + Pyruvate  (cytoplasm)
   Genes: G_QNP85968__46__1 or G_QNP83075__46__1 or G_QNP88480__46__1 or G_QNP85641__46__1
   MetaNetX MNXR101273

8. Pyruvate oxidase (POX)
   H2O + Ubiquinone-8 + Pyruvate → Acetate + Ubiquinol-8 + CO2  (cytoplasm)
   Genes: G_QNP83121__46__1
   Rhea 29168, 29170; MetaNetX MNXR103067

9. NADPH Quinone Reductase (Ubiquinone-8) (NADPHQR2)
   H+ + Ubiquinone-8 + Nicotinamide adenine dinucleotide phosphate - reduced → Ubiquinol-8 + Nicotinamide adenine dinucleotide phosphate  (cytoplasm)
   Genes: G_QNP84617__46__1 or G_QNP88758__46__1 or G_QNP84615__46__1 or G_QNP84616__46__1
   Rhea 29114, 29112; MetaNetX MNXR101891

10. Polyphosphate kinase (PPK2)
   ATP + Diphosphate → Inorganic triphosphate + ADP  (cytoplasm)
   Genes: G_QNP87340__46__1

11. Polyphosphate kinase (PPK)
   Phosphate + ATP → ADP + Diphosphate  (cytoplasm)
   Genes: G_QNP87340__46__1

12. Quinol monooxygenase (Ubiquinol-8) (QMO2)
   2 O2 + Ubiquinol-8 → 2 H+ + 2 Superoxide anion + Ubiquinone-8  (cytoplasm)
   Rhea 29176, 29178; MetaNetX MNXR103392

13. Hydrogenase (ubiquinone-8: 2 protons) (periplasm) (HYD1pp)
   2 H+ [cytoplasm] + Ubiquinone-8 [cytoplasm] + Hydrogen [cytoplasm] → 2 H+ [periplasm] + Ubiquinol-8 [cytoplasm]
   Genes: G_QNP84627__46__1 or G_QNP84627__46__1
   Rhea 29062, 29061; MetaNetX MNXR100753

14. NADH dehydrogenase (ubiquinone-8 & 3 protons) (periplasm) (NADH16pp), EC 1.6.5.3
   4 H+ [cytoplasm] + Ubiquinone-8 [cytoplasm] + Nicotinamide adenine dinucleotide - reduced [cytoplasm] → 3 H+ [periplasm] + Nicotinamide adenine dinucleotide [cytoplasm] + Ubiquinol-8 [cytoplasm]
   Genes: G_QNP84491__46__1
   MetaNetX MNXR101864

15. NAD transhydrogenase (NADTRHD), EC 1.6.1.3, 1.6.1.2, 1.6.1.1
   Nicotinamide adenine dinucleotide + Nicotinamide adenine dinucleotide phosphate - reduced → Nicotinamide adenine dinucleotide phosphate + Nicotinamide adenine dinucleotide - reduced  (cytoplasm)
   Genes: G_QNP84191__46__1 and G_QNP84190__46__1 and G_QNP84189__46__1
   Rhea 11692, 11695; KEGG R00112; MetaNetX MNXR101898

16. Formate dehydrogenase (quinone-8) (periplasm) (FDH4pp)
   2 H+ [cytoplasm] + Formate [periplasm] + Ubiquinone-8 [cytoplasm] → H+ [periplasm] + Ubiquinol-8 [cytoplasm] + CO2 [periplasm]
   Genes: G_QNP86243__46__1 and (G_QNP86244__46__1 or G_QNP86244__46__1) and G_QNP86245__46__1
   Rhea 29077, 29075; MetaNetX MNXR99478

17. Crotonobetaine-CoA Ligase (CTBTCAL2)
   Crotonobetaine + ATP + Coenzyme A → ADP + Phosphate + Crotonobetainyl-CoA  (cytoplasm)
   Genes: G_QNP83257__46__1
   Rhea 30081, 30079; MetaNetX MNXR96937

18. Carnityl-CoA dehydratse (CRNCDH), EC 4.2.1.149
   L-Carnitinyl-CoA ⇌ H2O + Crotonobetainyl-CoA  (cytoplasm)
   Genes: G_QNP85079__46__1
   Rhea 28339, 28341; KEGG R10675; MetaNetX MNXR96900

19. D-Carnitine-CoA Ligase (CRNDCAL2)
   ATP + D-Carnitine + Coenzyme A → ADP + Phosphate + D-carnitinyl-CoA  (cytoplasm)
   Genes: G_QNP83257__46__1
   Rhea 30544, 30543; MetaNetX MNXR96901

20. Carnitine-CoA racemase (CRNCAR), EC 5.1.1
   L-Carnitinyl-CoA ⇌ D-carnitinyl-CoA  (cytoplasm)
   Genes: G_QNP85079__46__1
   Rhea 30541, 30542; MetaNetX MNXR96896

21. Carnitine-CoA Ligase (CRNCAL2)
   ATP + L-Carnitine + Coenzyme A → ADP + Phosphate + L-Carnitinyl-CoA  (cytoplasm)
   Genes: G_QNP83257__46__1
   MetaNetX MNXR96895

22. Glucose dehydrogenase (ubiquinone-8 as acceptor) (periplasm) (GLCDpp)
   H2O [periplasm] + D-Glucose [periplasm] + Ubiquinone-8 [cytoplasm] → H+ [periplasm] + D-Gluconate [periplasm] + Ubiquinol-8 [cytoplasm]
   Genes: G_QNP88887__46__1
   MetaNetX MNXR100177

23. D-lactate dehydrogenase (LDH_D2)
   Ubiquinone-8 + D-Lactate → Ubiquinol-8 + Pyruvate  (cytoplasm)
   Genes: G_QNP86803__46__1
   Rhea 29081, 29080; MetaNetX MNXR101039

24. Cytochrome oxidase bo3 (ubiquinol-8: 4 protons) (periplasm) (CYTBO3_4pp)
   4 H+ [cytoplasm] + 0.5 O2 [cytoplasm] + Ubiquinol-8 [cytoplasm] → 4 H+ [periplasm] + H2O [cytoplasm] + Ubiquinone-8 [cytoplasm]
   Genes: (G_QNP87064__46__1 or G_QNP87000__46__1) and (G_QNP87065__46__1 or G_QNP87065__46__1 or G_QNP87001__46__1) and (G_QNP87063__46__1 or G_QNP86999__46__1) and (G_QNP86998__46__1 or G_QNP87062__46__1)
   MetaNetX MNXR97036

25. Succinate dehydrogenase (irreversible) (SUCDi)
   Ubiquinone-8 + Succinate → Ubiquinol-8 + Fumarate  (cytoplasm)
   Genes: G_QNP84455__46__1 and G_QNP84454__46__1 and G_QNP84457__46__1 and G_QNP84456__46__1 and G_QNP84453__46__1 and G_QNP86422__46__1
   Rhea 29190, 29189; MetaNetX MNXR99641

26. Hydrogenase (Demethylmenaquinone-8: 2 protons) (periplasm) (HYD3pp), EC 1.18.99.1
   2 H+ [cytoplasm] + 2-Demethylmenaquinone 8 [cytoplasm] + Hydrogen [cytoplasm] → 2 H+ [periplasm] + 2-Demethylmenaquinol 8 [cytoplasm]
   Genes: G_QNP83771__46__1
   MetaNetX MNXR100755

27. Dimethyl sulfoxide reductase (Demethylmenaquinol 8) (DMSOR2)
   2-Demethylmenaquinol 8 + Dimethyl sulfoxide → 2-Demethylmenaquinone 8 + H2O + Dimethyl sulfide  (cytoplasm)
   Genes: G_QNP83771__46__1 and G_QNP83770__46__1 and G_QNP83769__46__1
   Rhea 30589, 30587; MetaNetX MNXR97531

28. Glycerol-3-phosphate dehydrogenase (demethylmenaquinone-8) (G3PD7), EC 1.1.99.5
   Glycerol 3-phosphate + 2-Demethylmenaquinone 8 → Dihydroxyacetone phosphate + 2-Demethylmenaquinol 8  (cytoplasm)
   Genes: G_QNP85604__46__1
   MetaNetX MNXR99882